One subsystem of AGORA2 Intestinimonas nov ERR1022454, a genome-scale metabolic model of Intestinimonas nov ERR1022454, version 2.01: 5 reactions and 8 genes.
Reactions are grouped by the subsystem they have in other AGORA2 strains.

1. glutamate racemase, EC 5.1.1.3
   D-Glutamate <-> L-glutamate  (cytoplasm)
   Genes: ERR1022454.contigs.RAST.CDS.2296
   MetaNetX MNXR31606

2. Glutamine Synthetase, EC 6.3.1.2
   ATP + L-glutamate + Ammonium -> ADP + L-glutamine + H+ + phosphate  (cytoplasm)
   Genes: ERR1022454.contigs.RAST.CDS.1233
   Rhea 16172; KEGG R00253; MetaNetX MNXR100024

3. glutaminase, EC 1.4.1.13, 1.4.7.1, 3.5.1.2, 3.5.1.38, 4.3.3.6, 6.3.4.2, 6.3.5.2, 6.3.5.4, 6.3.5.5
   L-glutamine + H2O -> L-glutamate + Ammonium  (cytoplasm)
   Genes: ERR1022454.contigs.RAST.CDS.2385
   Rhea 15892; KEGG R00256; MetaNetX MNXR100030

4. glutamate dehydrogenase (NADP), EC 1.4.1.4
   L-glutamate + H2O + NADP+ <-> 2-Oxoglutarate + H+ + NADPH + Ammonium  (cytoplasm)
   Genes: ERR1022454.contigs.RAST.CDS.2593
   MetaNetX MNXR82980

5. L-Glutamate:NADP+ oxidoreductase (transaminating), EC 1.4.1.13
   2 L-glutamate + NADP+ <-> 2-Oxoglutarate + L-glutamine + H+ + NADPH  (cytoplasm)
   Genes: ERR1022454.contigs.RAST.CDS.1229 and (ERR1022454.contigs.RAST.CDS.1228 or ERR1022454.contigs.RAST.CDS.3514 or ERR1022454.contigs.RAST.CDS.1364)
   MetaNetX MNXR31609

Genes: ERR1022454.contigs.RAST.CDS.1233, ERR1022454.contigs.RAST.CDS.2593, ERR1022454.contigs.RAST.CDS.2385, ERR1022454.contigs.RAST.CDS.1229, ERR1022454.contigs.RAST.CDS.1228, ERR1022454.contigs.RAST.CDS.3514, ERR1022454.contigs.RAST.CDS.1364, ERR1022454.contigs.RAST.CDS.2296

Subsystem: Glutamate metabolism